Planktothrix_agardhii_NIVA-CYA_56_3_net_KBase_model (jackmeersman/ComputationalBiologyResearch): Pantothenate and CoA biosynthesis
Organism: Planktothrix agardhii
11 reactions and 8 genes.
The model file names no subsystems; reactions are grouped by the subsystem or pathway that their identifiers have in BiGG, VMH, KEGG or MetaCyc, so a group may be only a fragment of its pathway.

reaction | equation | compartment | EC | gene rule | PMID
rxn01790_c0: Pantoate NADP 2 oxidoreductase | NADP + Pantoate <=> NADPH + H+ + 2-Dehydropantoate | cytosol_0 | 1.1.1.169 | kb|g.215753.CDS.3940 | -
rxn00912_c0: 5 10 Methylenetetrahydrofolate 3 methyl 2 oxobutanoate hydroxymethyltransferase | H2O + 3-Methyl-2-oxobutanoate + 5-10-Methylenetetrahydrofolate <=> Tetrahydrofolate + 2-Dehydropantoate | cytosol_0 | 2.1.2.11 | ((kb|g.215753.CDS.944)) or ((kb|g.215753.CDS.3581)) | -
rxn02186_c0: 2,3-Dihydroxy-3-methylbutanoate:NADP+ oxidoreductase (isomerizing) | NADPH + H+ + ALCTT <=> NADP + 2,3-Dihydroxy-isovalerate | cytosol_0 | 1.1.1.86 | ((kb|g.215753.CDS.3940)) or ((kb|g.215753.CDS.3940)) | -
rxn00898_c0: 2,3-Dihydroxy-3-methylbutanoate hydro-lyase | 2,3-Dihydroxy-isovalerate => H2O + 3-Methyl-2-oxobutanoate | cytosol_0 | 4.2.1.9 | kb|g.215753.CDS.886 | -
rxn06023_c0: CoA:apo-[acyl-carrier-protein] pantetheinephosphotransferase | apo-ACP + CoA => ACP + Adenosine 3-5-bisphosphate | cytosol_0 | 2.7.8.-, 2.7.8.7 | unknown gene | -
rxn12510_c0: ATP:pantothenate 4'-phosphotransferase | ATP + PAN => H+ + ADP + 4-phosphopantothenate | cytosol_0 | 2.7.1.33 | unknown gene | -
rxn09177_c0: 4 Phosphopantothenate L cysteine ligase | CTP + L-Cysteine + 4-phosphopantothenate => PPi + CMP + 2 H+ + (R)-4'-Phosphopantothenoyl-L-cysteine | cytosol_0 | 6.3.2.5 | kb|g.215753.CDS.1950 | -
rxn02341_c0: N-[(R)-4'-Phosphopantothenoyl]-L-cysteine carboxy-lyase | H+ + (R)-4'-Phosphopantothenoyl-L-cysteine => CO2 + Phosphopantetheine | cytosol_0 | 4.1.1.36 | (kb|g.215753.CDS.1950) and (kb|g.215753.CDS.1950) | -
rxn02175_c0: ATP:pantetheine-4'-phosphate adenylyltransferase | ATP + Phosphopantetheine <=> PPi + Dephospho-CoA | cytosol_0 | 2.7.7.3 | ((kb|g.215753.CDS.1305)) or ((kb|g.215753.CDS.4215)) | -
rxn00100_c0: ATP:dephospho-CoA 3'-phosphotransferase | ATP + Dephospho-CoA => ADP + CoA + H+ | cytosol_0 | 2.7.1.24 | kb|g.215753.CDS.1796 | -
rxn12512_c0: 4 Phosphopantothenate L cysteine ligase | ATP + L-Cysteine + 4-phosphopantothenate => PPi + AMP + 2 H+ + (R)-4'-Phosphopantothenoyl-L-cysteine | cytosol_0 | 6.3.2.5, 6.3.2.51 | kb|g.215753.CDS.1950 | -

Genes: kb|g.215753.CDS.1950, kb|g.215753.CDS.886, kb|g.215753.CDS.1796, kb|g.215753.CDS.1305, kb|g.215753.CDS.4215, kb|g.215753.CDS.3940, kb|g.215753.CDS.944, kb|g.215753.CDS.3581